One subsystem of Aspergillus_nidulans.ASM1142v1-M--35.009554676422326 (zoey-rw/soil_microbe_GEMs), a genome-scale metabolic model of an organism or community that the file does not name: 3 reactions and 2 genes.
The model file names no subsystems; reactions are grouped by the subsystem or pathway that their identifiers have in BiGG, VMH, KEGG or MetaCyc, so a group may be only a fragment of its pathway.

1. primary alcohol:NAD+ oxidoreductase (1.1.1.1)
   2-Methylbutanal + H+ + NADH(2-) ⇌ 2-methylbutan-1-ol + NAD(1-)  (cytosol)
   Genes: CBF86100

2. acetyl-CoA:acetyl-CoA C-acetyltransferase (2.3.1.9)
   2 acetyl-CoA(4-) ⇌ acetoacetyl-CoA(4-) + coenzyme A(4-)  (cytosol)
   Genes: CBF74547

3. acetyl-CoA:acetyl-CoA C-acetyltransferase (2.3.1.9)
   2 acetyl-CoA(4-) ⇌ acetoacetyl-CoA(4-) + coenzyme A(4-)  (mitochondrion)
   Genes: CBF74547

Subsystem: Fatty Acid Degradation